One subsystem of AGORA2 Streptococcus pneumoniae GA02270, a genome-scale metabolic model of Streptococcus pneumoniae GA02270, version 2.01: 18 reactions and 17 genes.

1. 2-dehydro-3-deoxy-D-gluconate-6-phosphate, EC 4.1.2.14
   2-Dehydro-3-deoxy-D-gluconate 6-phosphate <-> Glyceraldehyde 3-phosphate + Pyruvate  (cytosol)
   Genes: 760743.3.374_1.peg
   MetaNetX MNXR55318

2. 2-Deoxy-D-ribose-5-phosphate acetaldehyde-lyase, EC 4.1.2.4
   2-deoxy-D-ribose 5-phosphate(2-) <-> Acetaldehyde + Glyceraldehyde 3-phosphate  (cytosol)
   Genes: CN58_RS07680
   MetaNetX MNXR50871

3. Transketolase, EC 2.2.1.1
   alpha-D-Ribose 5-phosphate + D-xylulose 5-phosphate(2-) <-> Glyceraldehyde 3-phosphate + Sedoheptulose 7-phosphate  (cytosol)
   Genes: 760743.3.1607_42.peg or 760743.3.2041_42.peg or 760743.3.2148_43.peg or 760743.3.2149_44.peg
   MetaNetX MNXR104868

4. Transketolase, EC 2.2.1.1
   D-Erythrose 4-phosphate + D-xylulose 5-phosphate(2-) <-> D-Fructose 6-phosphate + Glyceraldehyde 3-phosphate  (cytosol)
   Genes: 760743.3.1607_42.peg or 760743.3.2041_42.peg or 760743.3.2148_43.peg or 760743.3.2149_44.peg
   KEGG R01830; MetaNetX MNXR104869

5. ATPSedoheptulose 7-phosphate 1-phosphotransferase, EC 2.7.1.11
   ATP + Sedoheptulose 7-phosphate -> ADP + proton + Sedoheptulose 1,7-bisphosphate  (cytosol)
   Genes: CN58_RS07970
   MetaNetX MNXR4174

6. Sedoheptulose 1,7-bisphosphate D-glyceraldehyde-3-phosphate-lyase, EC 4.1.2.13
   Sedoheptulose 1,7-bisphosphate <-> Dihydroxyacetone phosphate + D-Erythrose 4-phosphate  (cytosol)
   Genes: CN58_RS06610
   MetaNetX MNXR2186

7. beta-D-Glucose-6-phosphateNADP+ 1-oxoreductase, EC 1.1.1.49
   beta-D-glucose 6-phosphate + Nicotinamide adenine dinucleotide phosphate <-> 6-phospho-D-glucono-1,5-lactone + proton + Nicotinamide adenine dinucleotide phosphate - reduced  (cytosol)
   Genes: 760743.3.1257_46.peg
   MetaNetX MNXR2456

8. 6-Phosphogluconolactonase, EC 3.1.1.31
   6-phospho-D-glucono-1,5-lactone + Water -> 6-Phospho-D-gluconate + proton  (cytosol)
   Genes: 760743.3.1492_32.peg
   Rhea 12559; KEGG R02035; MetaNetX MNXR102539

9. Phosphogluconate Dehydrogenase, EC 1.1.1.351, 1.1.1.44
   6-Phospho-D-gluconate + Nicotinamide adenine dinucleotide phosphate -> Carbon dioxide + Nicotinamide adenine dinucleotide phosphate - reduced + D-ribulose 5-phosphate(2-)  (cytosol)
   Genes: 760743.3.427_18.peg
   Rhea 10119; KEGG R01528; MetaNetX MNXR100389

10. Ribulose 5-Phosphate 3-Epimerase, EC 5.1.3.1
   D-ribulose 5-phosphate(2-) <-> D-xylulose 5-phosphate(2-)  (cytosol)
   Genes: CN58_RS11195 or CN58_RS13145
   KEGG R01529; MetaNetX MNXR104083

11. Ribose-5-Phosphate Isomerase, EC 5.3.1.6
   alpha-D-Ribose 5-phosphate <-> D-ribulose 5-phosphate(2-)  (cytosol)
   MetaNetX MNXR104084

12. glucose 6-phosphate dehydrogenase
   D-Glucose 6-phosphate + Nicotinamide adenine dinucleotide phosphate -> 6-phospho-D-glucono-1,5-lactone + proton + Nicotinamide adenine dinucleotide phosphate - reduced  (cytosol)
   Genes: 760743.3.1257_46.peg

13. Phosphopentomutase, EC 5.4.2.-, 5.4.2.2, 5.4.2.7
   alpha-D-Ribose 1-phosphate <-> alpha-D-Ribose 5-phosphate  (cytosol)
   Genes: CN58_RS07610
   MetaNetX MNXR103115

14. Phosphoribosylpyrophosphate Synthetase, EC 2.7.6.1
   ATP + alpha-D-Ribose 5-phosphate <-> AMP + proton + 5-Phospho-alpha-D-ribose 1-diphosphate  (cytosol)
   Genes: CN58_RS03955 or CN58_RS08920
   MetaNetX MNXR103215

15. L-ribulokinase (L-ribulose), EC 2.7.1.16
   ATP + L-Ribulose -> ADP + proton + L-Ribulose 5-phosphate  (cytosol)
   MetaNetX MNXR5448

16. Xylitol Dehydrogenase (D-Xyulose-Forming), EC 1.1.1.9
   Nicotinamide adenine dinucleotide + xylitol <-> proton + Nicotinamide adenine dinucleotide - reduced + D-xylulose  (cytosol)
   Genes: CN58_RS09650
   MetaNetX MNXR84426

17. Xylulokinase, EC 2.7.1.17
   ATP + D-xylulose -> ADP + proton + D-xylulose 5-phosphate(2-)  (cytosol)
   KEGG R01639; MetaNetX MNXR105255

18. 2-Deoxy-D-Ribose 1-Phosphate 1, 5-Phosphomutase Ec:5.4.2.7
   2-Deoxy-D-ribose 1-phosphate <-> 2-deoxy-D-ribose 5-phosphate(2-)  (cytosol)
   Genes: CN58_RS07610
   MetaNetX MNXR4396

Subsystem: Pentose phosphate pathway